One subsystem of AGORA2 Enterococcus faecalis RM4679, a genome-scale metabolic model of Enterococcus faecalis RM4679, version 2.01: 22 reactions and 15 genes.

1. 4-amino-4-deoxychorismate synthase, EC 2.6.1.85
   chorismate + L-glutamine => 4-amino-4-deoxychorismate + L-glutamate  (cytosol)

2. 4-aminobenzoate synthase, EC 4.1.3.38
   4-amino-4-deoxychorismate => 4-Aminobenzoate + H+ + Pyruvate  (cytosol)

3. dihydropteroate synthase, EC 2.5.1.15
   2-Amino-4-hydroxy-6-hydroxymethyl-7,8-dihydropteridine + 4-Aminobenzoate => Dihydropteroate + H2O  (cytosol)
   Genes: UCO_RS19440

4. dihydrofolate synthase, EC 6.3.2.12
   ATP + Dihydropteroate + L-glutamate => ADP + 7,8-Dihydrofolate + H+ + phosphate  (cytosol)
   Genes: 1158625.3.2728_11_19.peg

5. dihydrofolate reductase, EC 1.5.1.3
   7,8-Dihydrofolate + NADP+ <=> Folate + NADPH  (cytosol)
   Genes: UCO_RS12335

6. Dihydrofolate Reductase, EC 1.5.1.3
   7,8-Dihydrofolate + H+ + NADPH <=> NADP+ + 5,6,7,8-Tetrahydrofolate  (cytosol)
   Genes: 1158625.3.1669_12.peg or 1158625.3.386_12.peg

7. TetrahydrofolateL-glutamate gamma-ligase (ADP-forming), EC 6.3.2.17
   ATP + L-glutamate + 5,6,7,8-Tetrahydrofolate => ADP + H+ + phosphate + Tetrahydrofolyl-[Glu](2)  (cytosol)
   Genes: 1158625.3.2728_11_19.peg

8. Formate-Tetrahydrofolate Ligase, EC 6.3.2.17
   ATP + Formate + 5,6,7,8-Tetrahydrofolate => 10-Formyltetrahydrofolate + ADP + phosphate  (cytosol)
   Genes: UCO_RS13025

9. Folylpolyglutamate Synthetase (10Fthf), EC 6.3.2.17
   10-Formyltetrahydrofolate + ATP + 4 L-glutamate => 10-formyltetrahydrofolate-[Glu](5) + ADP + 3 H2O + H+ + phosphate  (cytosol)
   Genes: UCO_RS17740 and UCO_RS17740

10. Methenyltetrahydrofolate Cyclohydrolase, EC 3.5.4.9
   H2O + 5,10-Methenyltetrahydrofolate <=> 10-Formyltetrahydrofolate + H+  (cytosol)
   Genes: UCO_RS13025 or (UCO_RS09200 and UCO_RS09200)

11. dihydropteroate synthase, EC 2.5.1.15
   2-Amino-4-hydroxy-6-hydroxymethyl-7,8-dihydropteridine diphosphate + 4-Aminobenzoate => Dihydropteroate + Diphosphate  (cytosol)
   Genes: 1158625.3.3074.peg

12. alkaline phosphatase (Dihydroneopterin), EC 3.1.3.1
   7,8-dihydroneopterin 3-triphosphate(4-) + 3 H2O => Dihydroneopterin + 2 H+ + 3 phosphate  (cytosol)
   Genes: UCO_RS18130

13. dihydroneopterin aldolase, EC 4.1.2.25
   Dihydroneopterin => 2-Amino-4-hydroxy-6-hydroxymethyl-7,8-dihydropteridine + glycolaldehyde  (cytosol)
   Genes: 1158625.3.3078_7.peg

14. 2-amino-4-hydroxy-6-hydroxymethyldihydropteridine diphosphokinase, EC 2.7.6.3
   2-Amino-4-hydroxy-6-hydroxymethyl-7,8-dihydropteridine + ATP => 2-Amino-4-hydroxy-6-hydroxymethyl-7,8-dihydropteridine diphosphate + AMP + H+  (cytosol)
   Genes: 1158625.3.3077.peg

15. Meso-diaminopimelate D-dehydrogenase, EC 1.4.1.16
   meso-2,6-Diaminoheptanedioate + H2O + NADP+ <=> H+ + L-2-Amino-6-oxopimelate + NADPH + Ammonium  (cytosol)
   Genes: 1158625.3.1597.peg

16. 5-Formethyltetrahydrofolate Cyclo-Ligase, EC 6.3.3.2
   5-formyltetrahydrofolate(2-) + ATP => ADP + 5,10-Methenyltetrahydrofolate + phosphate  (cytosol)
   Genes: UCO_RS17310

17. Methylenetetrahydrofolate Dehydrogenase (NADP), EC 1.5.1.5
   5,10-Methylenetetrahydrofolate + NADP+ <=> 5,10-Methenyltetrahydrofolate + NADPH  (cytosol)
   Genes: UCO_RS09200 and UCO_RS09200

18. methylenetetrahydrofolate reductase NADPH2, EC 1.5.1.20
   5-Methyltetrahydrofolate + NADP+ <=> 2 H+ + 5,10-Methylenetetrahydrofolate + NADPH  (cytosol)

19. GTP 7, 8-8, 9-Dihydrolase, EC 3.5.4.16
   GTP + H2O => Formamidopyrimidine nucleoside triphosphate  (cytosol)
   Genes: UCO_RS19450

20. Formamidopyrimidine Nucleoside Triphosphate 7, 8-8, 9-Dihydrolase, EC 3.5.4.16
   Formamidopyrimidine nucleoside triphosphate + H2O => 2,5-Diaminopyrimidine nucleoside triphosphate + Formate + H+  (cytosol)
   Genes: UCO_RS19450

21. GTP 7, 8-8, 9-Dihydrolase, EC 3.5.4.16
   2,5-Diaminopyrimidine nucleoside triphosphate => 2,5-Diamino-6-(5-triphosphoryl-3,4-trihydroxy-2-oxopentyl)- amino-4-oxopyrimidine  (cytosol)
   Genes: UCO_RS19450

22. 2-Amino-4-Hydroxy-6- (Erythro-1, 2, 3-Trihydroxypropyl) Dihydropteridine Triphosphate 7, 8-8, 9-Dihydrolase, EC 3.5.4.16
   7,8-dihydroneopterin 3-triphosphate(4-) + H2O => 2,5-Diamino-6-(5-triphosphoryl-3,4-trihydroxy-2-oxopentyl)- amino-4-oxopyrimidine  (cytosol)
   Genes: UCO_RS19450

Subsystem: Folate metabolism